Exchange and demand reactions in Fusobacterium nucleatum subsp. nucleatum ATCC 23726
Subsystem of 525283.9 (emmamglass/PATHGENN), a genome-scale metabolic model of Fusobacterium nucleatum subsp. nucleatum ATCC 23726. It holds 45 reactions.

Boundary reactions, cytosol, both ways: L-Malate; N2; Nitrite; Sulfate; Citrate; CDP-1,2-dioctadecanoylglycerol; 1,2-dioctadecanoyl-sn-glycerol 3-phosphate; 1,2-ditetradecanoyl-sn-glycerol 3-phosphate.

Boundary reactions, extracellular, both ways: L-Tyrosine; L-Cysteine; L-Lysine; Folate; L-Arginine; Riboflavin; L-Leucine; K+; BIOT; Pyridoxol; Na+; L-Methionine; L-Tryptophan; L-Histidine; Ca2+; Phosphate; PAN; L-Valine; Cl-; Nicotinamide; Co2+; Mn2+; L-Proline; Mg; Fe2+; L-Isoleucine; L-Alanine; L-Asparagine; L-Aspartate; L-Glutamine; L-Glutamate; Glycine; L-Phenylalanine; L-Serine; L-Threonine; D-Glucose.

Boundary reactions, cytosol, leaves the system: Biomass.